De Novo Triacylglycerol Biosynthesis TG(22:0/20:5(5Z,8Z,11Z,14Z,17Z)/24:1(15Z)) (PW136047)

Organism: Mus musculus
Category: Metabolic
Propagated by homology from PW020890

Reactions among these elements
1. Dihydroxyacetone phosphate + NADH => Glycerol 3-phosphate + NAD; catalyst: Glycerol-3-phosphate dehydrogenase [NAD(+)], cytoplasmic (Gpd1)
2. Docosanoyl-CoA + Glycerol 3-phosphate => Coenzyme A + LysoPA(22:0/0:0); catalyst: Glycerol-3-phosphate acyltransferase (Gpam)
3. LysoPA(22:0/0:0) + Eicosapentaenoyl-CoA => Coenzyme A + PA(22:0/20:5(5Z,8Z,11Z,14Z,17Z)); catalyst: 1-Acyl-sn-glycerol-3-phosphate acyltransferase
4. PA(22:0/20:5(5Z,8Z,11Z,14Z,17Z)) + Water => DG(22:0/20:5(5Z,8Z,11Z,14Z,17Z)/0:0) + Phosphate; catalyst: Phosphatidate phosphatase
5. DG(22:0/20:5(5Z,8Z,11Z,14Z,17Z)/0:0) + Nervonoyl-CoA => TG(22:0/20:5(5Z,8Z,11Z,14Z,17Z)/24:1(15Z)) + Coenzyme A; catalyst: Diacylglycerol O-acyltransferase

Proteins
Glycerol-3-phosphate dehydrogenase [NAD(+)], cytoplasmic (Gpd1, P13707)

Metabolites
Coenzyme A; DG(22:0/20:5(5Z,8Z,11Z,14Z,17Z)/0:0); Dihydroxyacetone phosphate; Docosanoyl-CoA; Eicosapentaenoyl-CoA; Glycerol 3-phosphate; Hydrogen Ion; LysoPA(22:0/0:0); NAD; NADH; Nervonoyl-CoA; PA(22:0/20:5(5Z,8Z,11Z,14Z,17Z)); Phosphate; TG(22:0/20:5(5Z,8Z,11Z,14Z,17Z)/24:1(15Z)); Water

Description
A triglyceride (TG, triacylglycerol, TAG, or triacylglyceride) is an ester derived from glycerol and three fatty acids. Triglycerides are the main constituents of body fat in humans and other animals, as well as vegetable fat. They are also present in the blood to enable the bidirectional transference of adipose fat and blood glucose from the liver, and are a major component of human skin oils. (Wikipedia) De novo biosynthesis of triglycerides is also known as the phosphatidic acid pathway, and it is mainly associated with the liver and adipose tissue. All membrane-localized enzymes are coloured dark green in the image. First, dihydroxyacetone phosphate (or glycerone phosphate) from glycolysis is used by the cytosolic enzyme glycerol-3-phosphate dehydrogenase [NAD(+)] to synthesize sn-glycerol 3-phosphate. Second, the mitochondrial outer membrane enzyme glycerol-3-phosphate acyltransferase esterifies an acyl-group to the sn-1 position of sn-glycerol 3-phosphate to form 1-acyl-sn-glycerol 3-phosphate (lysophosphatidic acid or LPA). The next three steps are localized to the endoplasmic reticulum membrane. The enzyme 1-acyl-sn-glycerol-3-phosphate acyltransferase converts LPA into phosphatidic acid (1,2-diacyl-sn-glycerol 3-phosphate) by esterifying an acyl-group to the sn-2 position of the glycerol backbone. Next, magnesium-dependent phosphatidate phosphatase catalyzes the conversion of phosphatidic acid into diacylglycerol. Last, the enzyme diacylglycerol O-acyltransferase synthesizes triacylglycerol from diacylglycerol and a fatty acyl-CoA.